One subsystem of reduced_model_S2 (LewisLabUCSD/iCHO3K), a genome-scale metabolic model of an organism or community that the file does not name: 11 reactions and 18 genes.

- h2o + lactose <=> d-glucose + d-galactose in the cytosol. GapFill-R01100, encoded by Lct.
- atp c10h12n5o13p3 + d-galactose => proton + adp c10h12n5o10p2 + alpha-d-galactose 1-phosphate in the cytosol. galactokinase, encoded by Galk1 or Galk2.
- h2o + udpgalactose <=> 2 proton + ump c9h11n2o9p + alpha-d-galactose 1-phosphate in the cytosol. BiGGRxn67, encoded by Nudt14.
- proton + Uridine 5'-triphosphate + alpha-d-galactose 1-phosphate <=> diphosphate + udpgalactose in the cytosol. BiGGRxn35 (EC 2.7.7.10, 2.7.7.64), encoded by Galt.
- udpglucose <=> udpgalactose in the cytosol. UDPglucose 4-epimerase (EC 5.1.3.2), encoded by Gale or LOC100759306.
- udpglucose + alpha-d-galactose 1-phosphate <=> d-glucose 1-phosphate + udpgalactose in the cytosol. UDPglucose--hexose-1-phosphate uridylyltransferase (EC 2.7.7.12), encoded by Galt.
- proton + Uridine 5'-triphosphate + d-glucose 1-phosphate <=> diphosphate + udpglucose in the cytosol. UTP-glucose-1-phosphate uridylyltransferase, encoded by Ugp2.
- proton + nicotinamide adenine dinucleotide phosphate - reduced + d-galactose <=> nicotinamide adenine dinucleotide phosphate + galactitol in the cytosol. D-Galactose:NADP+ 1-oxidoreductase (EC 1.1.1.21), encoded by Akr1b1 or Akr1b8 or Akr1a1.
- h2o + lactose c12h22o11 => d-galactose + d-glucose in the extracellular space. b-galactosidase, extracellular (EC 3.2.1.108, 3.2.1.23), encoded by Lct or Glb1.
- h2o + lactose => d-galactose + d-glucose in the lysosome. b-galactosidase,lysosomal (EC 3.2.1.108, 3.2.1.23), encoded by (Ctsa and Glb1 and Galns and Neu1) or (Ctsa and Glb1).
- udpgalactose + d-glucose => proton + udp c9h11n2o12p2 + lactose c12h22o11 in the Golgi apparatus. UDPgalactose:D-glucose 4-beta-D-galactosyltransferase, Golgi apparatus (EC 2.4.1.22), encoded by (B4galt1 and Lalba) or (B4galt2 and Lalba).

Subsystem: GALACTOSE METABOLISM